Exchange and demand reactions in Zymomonas mobilis subsp. mobilis ZM4 = ATCC 31821
Subsystem of Zm_model_may_16_anaerobic_GF_2026_isobutanol (nnguyen3/Zmobilis-OptKnock), a genome-scale metabolic model of Zymomonas mobilis subsp. mobilis ZM4 = ATCC 31821. It holds 1 reaction.

Boundary reactions, cytosol, leaves the system: 2 Hydroxymethyl phenol.